Biosynthesis of nucleotide sugars - Baekduia alba
KEGG pathway bala01250
Organism: Baekduia alba (Prokaryotes > Bacteria > Actinomycetota > Baekduia)
Genes are placed on KEGG's reference pathway by orthology. The organism may not use every step.
Class: Pathway map

UDP-MurNAc biosynthesis, Fru-6P => UDP-MurNAc (module M00995, complete in this genome):
1. D-Fructose 6-phosphate => D-Glucosamine 6-phosphate. L-Glutamine + D-Fructose 6-phosphate <=> L-Glutamate + D-Glucosamine 6-phosphate (R00768, EC 2.6.1.16). Catalysed by glutamine---fructose-6-phosphate transaminase (isomerizing): glmS_1 (DSM104299_00322), glmS_2 (DSM104299_00689), glmS_3 (DSM104299_04322), DSM104299_04767, glmS_4 (DSM104299_05236).
2. D-Glucosamine 6-phosphate => alpha-D-Glucosamine 1-phosphate. alpha-D-Glucosamine 1-phosphate <=> D-Glucosamine 6-phosphate (R02060, EC 5.4.2.10). Catalysed by phosphoglucosamine mutase: glmM_1 (DSM104299_00324), glmM_2 (DSM104299_04323).
3. alpha-D-Glucosamine 1-phosphate => N-Acetyl-alpha-D-glucosamine 1-phosphate. Acetyl-CoA + alpha-D-Glucosamine 1-phosphate <=> CoA + N-Acetyl-alpha-D-glucosamine 1-phosphate (R05332, EC 2.3.1.157). Catalysed by bifunctional UDP-N-acetylglucosamine pyrophosphorylase / glucosamine-1-phosphate N-acetyltransferase: glmU_1 (DSM104299_00328), glmU_2 (DSM104299_01085).
4. N-Acetyl-alpha-D-glucosamine 1-phosphate => UDP-N-acetyl-alpha-D-glucosamine. UTP + N-Acetyl-alpha-D-glucosamine 1-phosphate <=> Diphosphate + UDP-N-acetyl-alpha-D-glucosamine (R00416, EC 2.7.7.23). Catalysed by bifunctional UDP-N-acetylglucosamine pyrophosphorylase / glucosamine-1-phosphate N-acetyltransferase: glmU_1, glmU_2.
5. UDP-N-acetyl-alpha-D-glucosamine => UDP-N-acetyl-3-(1-carboxyvinyl)-D-glucosamine. Phosphoenolpyruvate + UDP-N-acetyl-alpha-D-glucosamine <=> UDP-N-acetyl-3-(1-carboxyvinyl)-D-glucosamine + Orthophosphate (R00660, EC 2.5.1.7). Catalysed by UDP-N-acetylglucosamine 1-carboxyvinyltransferase: murAA (DSM104299_02645).
6. UDP-N-acetyl-3-(1-carboxyvinyl)-D-glucosamine => UDP-N-acetylmuramate. UDP-N-acetylmuramate + NAD+ <=> UDP-N-acetyl-3-(1-carboxyvinyl)-D-glucosamine + NADH + H+ (R03191, EC 1.3.1.98). Catalysed by UDP-N-acetylmuramate dehydrogenase: murB (DSM104299_00592). Alternatively: UDP-N-acetylmuramate + NADP+ <=> UDP-N-acetyl-3-(1-carboxyvinyl)-D-glucosamine + NADPH + H+ (R03192, EC 1.3.1.98). Catalysed by UDP-N-acetylmuramate dehydrogenase: murB.

dTDP-L-Rha biosynthesis, Glc-1P => dTDP-L-Rha (module M00793, complete in this genome):
1. D-Glucose 1-phosphate => dTDP-glucose. dTTP + D-Glucose 1-phosphate <=> Diphosphate + dTDP-glucose (R02328, EC 2.7.7.24). Catalysed by glucose-1-phosphate thymidylyltransferase: DSM104299_05571.
2. dTDP-glucose => dTDP-4-oxo-6-deoxy-D-glucose. dTDP-glucose <=> dTDP-4-oxo-6-deoxy-D-glucose + H2O (R06513, EC 4.2.1.46). Catalysed by dTDP-glucose 4,6-dehydratase: arnA (DSM104299_05379), rfbB (DSM104299_05573).
3. dTDP-4-oxo-6-deoxy-D-glucose <=> dTDP-4-dehydro-beta-L-rhamnose (R06514, EC 5.1.3.13). Catalysed by dTDP-4-dehydrorhamnose 3,5-epimerase: rfbC (DSM104299_05324).
4. dTDP-4-dehydro-beta-L-rhamnose => dTDP-L-rhamnose. dTDP-L-rhamnose + NADP+ <=> dTDP-4-dehydro-beta-L-rhamnose + NADPH + H+ (R02777, EC 1.1.1.133). Catalysed by dTDP-4-dehydrorhamnose reductase: DSM104299_03371, rmlD_1 (DSM104299_05572), rmlD_2 (DSM104299_05597).

GDP-Man biosynthesis, Fru-6P => GDP-Man (module M01000, complete in this genome):
1. D-Fructose 6-phosphate <=> D-Mannose 6-phosphate. D-Mannose 6-phosphate <=> D-Fructose 6-phosphate (R00772, EC 5.3.1.8). Catalysed by mannose-6-phosphate isomerase: DSM104299_05705; glucose/mannose-6-phosphate isomerase: DSM104299_01463.
2. D-Mannose 6-phosphate <=> D-Mannose 1-phosphate (R01818, EC 5.4.2.8). Catalysed by phosphomannomutase: algC (DSM104299_03028).
3. D-Mannose 1-phosphate => GDP-mannose. GTP + D-Mannose 1-phosphate <=> Diphosphate + GDP-mannose (R00885, EC 2.7.7.13). Catalysed by mannose-1-phosphate guanylyltransferase: cugP (DSM104299_01462).

UDP-Gal biosynthesis, Gal => UDP-Gal (module M00554, complete in this genome):
1. alpha-D-Galactose => alpha-D-Galactose 1-phosphate. ATP + alpha-D-Galactose <=> ADP + alpha-D-Galactose 1-phosphate (R01092, EC 2.7.1.6). Catalysed by galactokinase: galK (DSM104299_03320).
2. alpha-D-Galactose 1-phosphate => UDP-alpha-D-galactose. UDP-glucose + alpha-D-Galactose 1-phosphate <=> D-Glucose 1-phosphate + UDP-alpha-D-galactose (R00955, EC 2.7.7.12). Catalysed by UDPglucose--hexose-1-phosphate uridylyltransferase: galT (DSM104299_05768).

UDP-ManNAcA biosynthesis, UDP-GlcNAc => UDP-ManNAcA (module M01014, complete in this genome):
1. UDP-N-acetyl-alpha-D-glucosamine <=> UDP-N-acetyl-D-mannosamine (R00420, EC 5.1.3.14). Catalysed by UDP-N-acetylglucosamine 2-epimerase (non-hydrolysing): DSM104299_04558.
2. UDP-N-acetyl-D-mannosamine => UDP-N-acetyl-D-mannosaminouronate. UDP-N-acetyl-D-mannosamine + 2 NAD+ + H2O <=> UDP-N-acetyl-D-mannosaminouronate + 2 NADH + 2 H+ (R03317, EC 1.1.1.336). Catalysed by UDP-N-acetyl-D-mannosaminuronic acid dehydrogenase: wbpA_3 (DSM104299_05362).

UDP-Glc biosynthesis, Glc => UDP-Glc (module M00549, partly present):
1. alpha-D-Glucose => alpha-D-Glucose 6-phosphate. ATP + alpha-D-Glucose <=> ADP + alpha-D-Glucose 6-phosphate (R01786, EC 2.7.1.2). Catalysed by glucokinase: glkA (DSM104299_01070), nagK (DSM104299_01343), mak (DSM104299_01534).
2. alpha-D-Glucose 6-phosphate => D-Glucose 1-phosphate. Reaction R00959. No gene is listed for this step.
3. D-Glucose 1-phosphate => UDP-glucose. UTP + D-Glucose 1-phosphate <=> Diphosphate + UDP-glucose (R00289, EC 2.7.7.9). Catalysed by UTP--glucose-1-phosphate uridylyltransferase: DSM104299_01470, DSM104299_03319.

CDP-Abe biosynthesis, Glc-1P => CDP-Abe (module M01030, partly present):
1. D-Glucose 1-phosphate => CDP-glucose. CTP + D-Glucose 1-phosphate <=> Diphosphate + CDP-glucose (R00956, EC 2.7.7.33). Catalysed by glucose-1-phosphate cytidylyltransferase: rfbF (DSM104299_05322).
2. CDP-glucose => CDP-4-dehydro-6-deoxy-D-glucose. CDP-glucose <=> CDP-4-dehydro-6-deoxy-D-glucose + H2O (R02426, EC 4.2.1.45). Catalysed by CDP-glucose 4,6-dehydratase: rfbG (DSM104299_05323).
3. CDP-4-dehydro-6-deoxy-D-glucose => CDP-4-dehydro-3,6-dideoxy-D-glucose. Reaction R03391 or R03392. No gene is listed for this step.
4. CDP-4-dehydro-3,6-dideoxy-D-glucose => CDP-abequose. Reaction R08711. No gene is listed for this step.

Further reactions:
Sedoheptulose 7-phosphate <=> D-glycero-beta-D-manno-Heptose 7-phosphate (R05645, EC 5.3.1.28). Catalysed by D-sedoheptulose 7-phosphate isomerase: DSM104299_03857.
UDP-N-acetyl-alpha-D-glucosamine => UDP-N-acetyl-2-amino-2-deoxy-D-glucuronate. UDP-N-acetyl-alpha-D-glucosamine + 2 NAD+ + H2O <=> UDP-N-acetyl-2-amino-2-deoxy-D-glucuronate + 2 NADH + 2 H+ (R00421, EC 1.1.1.136). Catalysed by UDP-N-acetyl-D-glucosamine dehydrogenase: wbpA_1 (DSM104299_00319), wbpA_2 (DSM104299_04582).
UDP-2,3-diacetamido-2,3-dideoxy-alpha-D-glucuronate <=> UDP-2,3-diacetamido-2,3-dideoxy-alpha-D-mannuronate (R09600, EC 5.1.3.23). Catalysed by UDP-GlcNAc3NAcA epimerase: wbpI (DSM104299_05813).
GDP-mannose => GDP-4-dehydro-6-deoxy-D-mannose. GDP-mannose <=> GDP-4-dehydro-6-deoxy-D-mannose + H2O (R00888, EC 4.2.1.47). Catalysed by GDPmannose 4,6-dehydratase: gmd_1 (DSM104299_05359), gmd_2 (DSM104299_05360).
Sedoheptulose 7-phosphate <=> D-glycero-alpha-D-manno-Heptose 7-phosphate (R09769, EC 5.3.1.28). Catalysed by D-sedoheptulose 7-phosphate isomerase: DSM104299_03857.
UDP-glucose => UDP-glucuronate. UDP-glucose + H2O + 2 NAD+ <=> UDP-glucuronate + 2 NADH + 2 H+ (R00286, EC 1.1.1.22). Catalysed by UDPglucose 6-dehydrogenase: tuaD (DSM104299_01461).
UDP-glucose <=> UDP-alpha-D-galactose (R00291, EC 5.1.3.2). Catalysed by UDP-glucose 4-epimerase: DSM104299_02489, DSM104299_04622, DSM104299_05366.
alpha-D-Glucose 6-phosphate <=> D-Fructose 6-phosphate (R13199, EC 5.3.1.9). Catalysed by glucose-6-phosphate isomerase: DSM104299_01341; glucose/mannose-6-phosphate isomerase: DSM104299_01463.
D-Fructose => D-Fructose 6-phosphate. ATP + D-Fructose <=> ADP + D-Fructose 6-phosphate (R00760, EC 2.7.1.4). Catalysed by fructokinase: pfkB (DSM104299_00345), scrK_2 (DSM104299_03720).

Modules complete in this genome:
UDP-Gal biosynthesis, Gal => UDP-Gal (M00554)
dTDP-L-Rha biosynthesis, Glc-1P => dTDP-L-Rha (M00793)
UDP-GlcNAc biosynthesis, prokaryotes, Fru-6P => UDP-GlcNAc (M00909)
UDP-MurNAc biosynthesis, Fru-6P => UDP-MurNAc (M00995)
UDP-ManNAcA biosynthesis, UDP-GlcNAc => UDP-ManNAcA (M01014)
GDP-Man biosynthesis, Fru-6P => GDP-Man (M01000)
